Fatty acid metabolism - Chitinimonas arctica
KEGG pathway cari01212
Organism: Chitinimonas arctica (Prokaryotes > Bacteria > Betaproteobacteria > Chitinimonas)
Projected from a reference pathway through KEGG orthologs, so not all of it need apply to this organism.
Class: Pathway map

[Fatty acid biosynthesis, elongation (module M00083, complete in this genome)]
1. Acetyl-[acyl-carrier protein] + Malonyl-[acyl-carrier protein] => Acetoacetyl-[acp]. Acetyl-[acyl-carrier protein] + Malonyl-[acyl-carrier protein] <=> Acetoacetyl-[acp] + CO2 + Acyl-carrier protein (R04355, EC 2.3.1.179, 2.3.1.41). Catalysed by 3-oxoacyl-[acyl-carrier-protein] synthase I: FNU76_14780; 3-oxoacyl-[acyl-carrier-protein] synthase II: fabF (FNU76_16895).
2. Acetoacetyl-[acp] => (3R)-3-Hydroxybutanoyl-[acyl-carrier protein]. (3R)-3-Hydroxybutanoyl-[acyl-carrier protein] + NADP+ <=> Acetoacetyl-[acp] + NADPH + H+ (R04533, EC 1.1.1.100). Catalysed by 3-oxoacyl-[acyl-carrier protein] reductase: FNU76_05625, fabG (FNU76_16350), fabG (FNU76_16885).
3. (3R)-3-Hydroxybutanoyl-[acyl-carrier protein] => But-2-enoyl-[acyl-carrier protein]. (3R)-3-Hydroxybutanoyl-[acyl-carrier protein] <=> But-2-enoyl-[acyl-carrier protein] + H2O (R04428, EC 4.2.1.59). Catalysed by 3-hydroxyacyl-[acyl-carrier-protein] dehydratase: fabZ (FNU76_02040).
4. But-2-enoyl-[acyl-carrier protein] => Butyryl-[acp]. Butyryl-[acp] + NAD+ <=> But-2-enoyl-[acyl-carrier protein] + NADH + H+ (R04429, EC 1.3.1.9). Catalysed by enoyl-[acyl-carrier protein] reductase I: fabI (FNU76_04210), fabI (FNU76_17315). Alternatively: Butyryl-[acp] + NADP+ <=> But-2-enoyl-[acyl-carrier protein] + NADPH + H+ (R04430, EC 1.3.1.10). Catalysed by enoyl-[acyl-carrier protein] reductase I: fabI.
5. Butyryl-[acp] + Malonyl-[acyl-carrier protein] => 3-Oxohexanoyl-[acp]. Butyryl-[acp] + Malonyl-[acyl-carrier protein] <=> 3-Oxohexanoyl-[acp] + CO2 + Acyl-carrier protein (R04952, EC 2.3.1.179, 2.3.1.41). Catalysed by 3-oxoacyl-[acyl-carrier-protein] synthase I: FNU76_14780; 3-oxoacyl-[acyl-carrier-protein] synthase II: fabF.
6. 3-Oxohexanoyl-[acp] => (3R)-3-Hydroxyhexanoyl-[acyl-carrier protein]. (3R)-3-Hydroxyhexanoyl-[acyl-carrier protein] + NADP+ <=> 3-Oxohexanoyl-[acp] + NADPH + H+ (R04953, EC 1.1.1.100). Catalysed by 3-oxoacyl-[acyl-carrier protein] reductase: FNU76_05625, fabG.
7. (3R)-3-Hydroxyhexanoyl-[acyl-carrier protein] => trans-Hex-2-enoyl-[acp]. (3R)-3-Hydroxyhexanoyl-[acyl-carrier protein] <=> trans-Hex-2-enoyl-[acp] + H2O (R04954, EC 4.2.1.59). Catalysed by 3-hydroxyacyl-[acyl-carrier-protein] dehydratase: fabZ.
8. trans-Hex-2-enoyl-[acp] => Hexanoyl-[acp]. Hexanoyl-[acp] + NAD+ <=> trans-Hex-2-enoyl-[acp] + NADH + H+ (R04955, EC 1.3.1.9). Catalysed by enoyl-[acyl-carrier protein] reductase I: fabI. Alternatively: Hexanoyl-[acp] + NADP+ <=> trans-Hex-2-enoyl-[acp] + NADPH + H+ (R04956, EC 1.3.1.10). Catalysed by enoyl-[acyl-carrier protein] reductase I: fabI.
9. Hexanoyl-[acp] + Malonyl-[acyl-carrier protein] => 3-Oxooctanoyl-[acp]. Hexanoyl-[acp] + Malonyl-[acyl-carrier protein] <=> 3-Oxooctanoyl-[acp] + CO2 + Acyl-carrier protein (R04957, EC 2.3.1.179, 2.3.1.41). Catalysed by 3-oxoacyl-[acyl-carrier-protein] synthase I: FNU76_14780; 3-oxoacyl-[acyl-carrier-protein] synthase II: fabF.
10. 3-Oxooctanoyl-[acp] => (3R)-3-Hydroxyoctanoyl-[acyl-carrier protein]. (3R)-3-Hydroxyoctanoyl-[acyl-carrier protein] + NADP+ <=> 3-Oxooctanoyl-[acp] + NADPH + H+ (R04536, EC 1.1.1.100). Catalysed by 3-oxoacyl-[acyl-carrier protein] reductase: FNU76_05625, fabG.
11. (3R)-3-Hydroxyoctanoyl-[acyl-carrier protein] => trans-Oct-2-enoyl-[acp]. (3R)-3-Hydroxyoctanoyl-[acyl-carrier protein] <=> trans-Oct-2-enoyl-[acp] + H2O (R04537, EC 4.2.1.59). Catalysed by 3-hydroxyacyl-[acyl-carrier-protein] dehydratase: fabZ.
12. trans-Oct-2-enoyl-[acp] => Octanoyl-[acp]. Octanoyl-[acp] + NAD+ <=> trans-Oct-2-enoyl-[acp] + NADH + H+ (R04958, EC 1.3.1.9). Catalysed by enoyl-[acyl-carrier protein] reductase I: fabI. Alternatively: Octanoyl-[acp] + NADP+ <=> trans-Oct-2-enoyl-[acp] + NADPH + H+ (R04959, EC 1.3.1.10). Catalysed by enoyl-[acyl-carrier protein] reductase I: fabI.
13. Octanoyl-[acp] + Malonyl-[acyl-carrier protein] => 3-Oxodecanoyl-[acp]. Octanoyl-[acp] + Malonyl-[acyl-carrier protein] <=> 3-Oxodecanoyl-[acp] + CO2 + Acyl-carrier protein (R04960, EC 2.3.1.179, 2.3.1.41). Catalysed by 3-oxoacyl-[acyl-carrier-protein] synthase I: FNU76_14780; 3-oxoacyl-[acyl-carrier-protein] synthase II: fabF.
14. 3-Oxodecanoyl-[acp] => (3R)-3-Hydroxydecanoyl-[acyl-carrier protein]. (3R)-3-Hydroxydecanoyl-[acyl-carrier protein] + NADP+ <=> 3-Oxodecanoyl-[acp] + NADPH (R04534, EC 1.1.1.100). Catalysed by 3-oxoacyl-[acyl-carrier protein] reductase: FNU76_05625, fabG.
15. (3R)-3-Hydroxydecanoyl-[acyl-carrier protein] => trans-Dec-2-enoyl-[acp]. (3R)-3-Hydroxydecanoyl-[acyl-carrier protein] <=> trans-Dec-2-enoyl-[acp] + H2O (R04535, EC 4.2.1.59). Catalysed by 3-hydroxyacyl-[acyl-carrier-protein] dehydratase: fabZ.
16. trans-Dec-2-enoyl-[acp] => Decanoyl-[acp]. Decanoyl-[acp] + NAD+ <=> trans-Dec-2-enoyl-[acp] + NADH + H+ (R04961, EC 1.3.1.9). Catalysed by enoyl-[acyl-carrier protein] reductase I: fabI. Alternatively: Decanoyl-[acp] + NADP+ <=> trans-Dec-2-enoyl-[acp] + NADPH + H+ (R04962, EC 1.3.1.10). Catalysed by enoyl-[acyl-carrier protein] reductase I: fabI.
17. Decanoyl-[acp] + Malonyl-[acyl-carrier protein] => 3-Oxododecanoyl-[acp]. Decanoyl-[acp] + Malonyl-[acyl-carrier protein] <=> 3-Oxododecanoyl-[acp] + CO2 + Acyl-carrier protein (R04963, EC 2.3.1.179, 2.3.1.41). Catalysed by 3-oxoacyl-[acyl-carrier-protein] synthase I: FNU76_14780; 3-oxoacyl-[acyl-carrier-protein] synthase II: fabF.
18. 3-Oxododecanoyl-[acp] => (3R)-3-Hydroxydodecanoyl-[acyl-carrier protein]. (3R)-3-Hydroxydodecanoyl-[acyl-carrier protein] + NADP+ <=> 3-Oxododecanoyl-[acp] + NADPH + H+ (R04964, EC 1.1.1.100). Catalysed by 3-oxoacyl-[acyl-carrier protein] reductase: FNU76_05625, fabG.
19. (3R)-3-Hydroxydodecanoyl-[acyl-carrier protein] => trans-Dodec-2-enoyl-[acp]. (3R)-3-Hydroxydodecanoyl-[acyl-carrier protein] <=> trans-Dodec-2-enoyl-[acp] + H2O (R04965, EC 4.2.1.59). Catalysed by 3-hydroxyacyl-[acyl-carrier-protein] dehydratase: fabZ.
20. trans-Dodec-2-enoyl-[acp] => Dodecanoyl-[acyl-carrier protein]. Dodecanoyl-[acyl-carrier protein] + NAD+ <=> trans-Dodec-2-enoyl-[acp] + NADH + H+ (R04724, EC 1.3.1.9). Catalysed by enoyl-[acyl-carrier protein] reductase I: fabI. Alternatively: Dodecanoyl-[acyl-carrier protein] + NADP+ <=> trans-Dodec-2-enoyl-[acp] + NADPH + H+ (R04725, EC 1.3.1.10). Catalysed by enoyl-[acyl-carrier protein] reductase I: fabI.
21. Dodecanoyl-[acyl-carrier protein] + Malonyl-[acyl-carrier protein] => 3-Oxotetradecanoyl-[acp]. Dodecanoyl-[acyl-carrier protein] + Malonyl-[acyl-carrier protein] <=> 3-Oxotetradecanoyl-[acp] + CO2 + Acyl-carrier protein (R04726, EC 2.3.1.179, 2.3.1.41). Catalysed by 3-oxoacyl-[acyl-carrier-protein] synthase I: FNU76_14780; 3-oxoacyl-[acyl-carrier-protein] synthase II: fabF.
22. 3-Oxotetradecanoyl-[acp] => (3R)-3-Hydroxytetradecanoyl-[acyl-carrier protein]. (3R)-3-Hydroxytetradecanoyl-[acyl-carrier protein] + NADP+ <=> 3-Oxotetradecanoyl-[acp] + NADPH + H+ (R04566, EC 1.1.1.100). Catalysed by 3-oxoacyl-[acyl-carrier protein] reductase: FNU76_05625, fabG.
23. (3R)-3-Hydroxytetradecanoyl-[acyl-carrier protein] => trans-Tetradec-2-enoyl-[acp]. (3R)-3-Hydroxytetradecanoyl-[acyl-carrier protein] <=> trans-Tetradec-2-enoyl-[acp] + H2O (R04568, EC 4.2.1.59). Catalysed by 3-hydroxyacyl-[acyl-carrier-protein] dehydratase: fabZ.
24. trans-Tetradec-2-enoyl-[acp] => Tetradecanoyl-[acp]. Tetradecanoyl-[acp] + NAD+ <=> trans-Tetradec-2-enoyl-[acp] + NADH + H+ (R04966, EC 1.3.1.9). Catalysed by enoyl-[acyl-carrier protein] reductase I: fabI. Alternatively: Tetradecanoyl-[acp] + NADP+ <=> trans-Tetradec-2-enoyl-[acp] + NADPH + H+ (R04967, EC 1.3.1.10). Catalysed by enoyl-[acyl-carrier protein] reductase I: fabI.
25. Tetradecanoyl-[acp] + Malonyl-[acyl-carrier protein] => 3-Oxohexadecanoyl-[acp]. Tetradecanoyl-[acp] + Malonyl-[acyl-carrier protein] <=> 3-Oxohexadecanoyl-[acp] + CO2 + Acyl-carrier protein (R04968, EC 2.3.1.179, 2.3.1.41). Catalysed by 3-oxoacyl-[acyl-carrier-protein] synthase I: FNU76_14780; 3-oxoacyl-[acyl-carrier-protein] synthase II: fabF.
26. 3-Oxohexadecanoyl-[acp] => (3R)-3-Hydroxypalmitoyl-[acyl-carrier protein]. (3R)-3-Hydroxypalmitoyl-[acyl-carrier protein] + NADP+ <=> 3-Oxohexadecanoyl-[acp] + NADPH + H+ (R04543, EC 1.1.1.100). Catalysed by 3-oxoacyl-[acyl-carrier protein] reductase: FNU76_05625, fabG.
27. (3R)-3-Hydroxypalmitoyl-[acyl-carrier protein] => trans-Hexadec-2-enoyl-[acp]. (3R)-3-Hydroxypalmitoyl-[acyl-carrier protein] <=> trans-Hexadec-2-enoyl-[acp] + H2O (R04544, EC 4.2.1.59). Catalysed by 3-hydroxyacyl-[acyl-carrier-protein] dehydratase: fabZ.
28. trans-Hexadec-2-enoyl-[acp] => Hexadecanoyl-[acp]. Hexadecanoyl-[acp] + NAD+ <=> trans-Hexadec-2-enoyl-[acp] + NADH + H+ (R04969, EC 1.3.1.9). Catalysed by enoyl-[acyl-carrier protein] reductase I: fabI. Alternatively: Hexadecanoyl-[acp] + NADP+ <=> trans-Hexadec-2-enoyl-[acp] + NADPH + H+ (R04970, EC 1.3.1.10). Catalysed by enoyl-[acyl-carrier protein] reductase I: fabI.

[beta-Oxidation (module M00087, complete in this genome)]
1. Palmitoyl-CoA => trans-Hexadec-2-enoyl-CoA. Palmitoyl-CoA + FAD <=> trans-Hexadec-2-enoyl-CoA + FADH2 (R01279, EC 1.3.8.8, 1.3.99.-). Catalysed by long-chain-acyl-CoA dehydrogenase: FNU76_07390; acyl-CoA dehydrogenase: FNU76_20550.
2. trans-Hexadec-2-enoyl-CoA <=> (S)-3-Hydroxyhexadecanoyl-CoA. (S)-3-Hydroxyhexadecanoyl-CoA <=> trans-Hexadec-2-enoyl-CoA + H2O (R04738, EC 4.2.1.17). Catalysed by 3-hydroxyacyl-CoA dehydrogenase / enoyl-CoA hydratase / 3-hydroxybutyryl-CoA epimerase: FNU76_07380.
3. (S)-3-Hydroxyhexadecanoyl-CoA <=> 3-Oxopalmitoyl-CoA. (S)-3-Hydroxyhexadecanoyl-CoA + NAD+ <=> 3-Oxopalmitoyl-CoA + NADH + H+ (R04737, EC 1.1.1.35). Catalysed by 3-hydroxyacyl-CoA dehydrogenase / enoyl-CoA hydratase / 3-hydroxybutyryl-CoA epimerase: FNU76_07380; 3-hydroxyacyl-CoA dehydrogenase: FNU76_20560.
4. 3-Oxopalmitoyl-CoA <=> Tetradecanoyl-CoA + Acetyl-CoA. Tetradecanoyl-CoA + Acetyl-CoA <=> CoA + 3-Oxopalmitoyl-CoA (R03991, EC 2.3.1.16). Catalysed by acetyl-CoA acyltransferase: FNU76_20565.
5. Tetradecanoyl-CoA => trans-Tetradec-2-enoyl-CoA. Tetradecanoyl-CoA + FAD <=> trans-Tetradec-2-enoyl-CoA + FADH2 (R03990, EC 1.3.8.8, 1.3.99.-). Catalysed by long-chain-acyl-CoA dehydrogenase: FNU76_07390; acyl-CoA dehydrogenase: FNU76_20550.
6. trans-Tetradec-2-enoyl-CoA <=> (S)-3-Hydroxytetradecanoyl-CoA. (S)-3-Hydroxytetradecanoyl-CoA <=> trans-Tetradec-2-enoyl-CoA + H2O (R04740, EC 4.2.1.17). Catalysed by 3-hydroxyacyl-CoA dehydrogenase / enoyl-CoA hydratase / 3-hydroxybutyryl-CoA epimerase: FNU76_07380.
7. (S)-3-Hydroxytetradecanoyl-CoA <=> 3-Oxotetradecanoyl-CoA. (S)-3-Hydroxytetradecanoyl-CoA + NAD+ <=> 3-Oxotetradecanoyl-CoA + NADH (R04739, EC 1.1.1.35). Catalysed by 3-hydroxyacyl-CoA dehydrogenase / enoyl-CoA hydratase / 3-hydroxybutyryl-CoA epimerase: FNU76_07380; 3-hydroxyacyl-CoA dehydrogenase: FNU76_20560.
8. 3-Oxotetradecanoyl-CoA <=> Lauroyl-CoA + Acetyl-CoA. Lauroyl-CoA + Acetyl-CoA <=> CoA + 3-Oxotetradecanoyl-CoA (R03858, EC 2.3.1.16). Catalysed by acetyl-CoA acyltransferase: FNU76_20565.
9. Lauroyl-CoA => 2-trans-Dodecenoyl-CoA. Lauroyl-CoA + FAD <=> 2-trans-Dodecenoyl-CoA + FADH2 (R03857, EC 1.3.8.8, 1.3.99.-). Catalysed by long-chain-acyl-CoA dehydrogenase: FNU76_07390; acyl-CoA dehydrogenase: FNU76_20550.
10. 2-trans-Dodecenoyl-CoA <=> (S)-3-Hydroxydodecanoyl-CoA. (S)-3-Hydroxydodecanoyl-CoA <=> 2-trans-Dodecenoyl-CoA + H2O (R04170, EC 4.2.1.17). Catalysed by 3-hydroxyacyl-CoA dehydrogenase / enoyl-CoA hydratase / 3-hydroxybutyryl-CoA epimerase: FNU76_07380.
11. (S)-3-Hydroxydodecanoyl-CoA <=> 3-Oxododecanoyl-CoA. (S)-3-Hydroxydodecanoyl-CoA + NAD+ <=> 3-Oxododecanoyl-CoA + NADH + H+ (R04741, EC 1.1.1.35). Catalysed by 3-hydroxyacyl-CoA dehydrogenase / enoyl-CoA hydratase / 3-hydroxybutyryl-CoA epimerase: FNU76_07380; 3-hydroxyacyl-CoA dehydrogenase: FNU76_20560.
12. 3-Oxododecanoyl-CoA <=> Decanoyl-CoA + Acetyl-CoA. Decanoyl-CoA + Acetyl-CoA <=> CoA + 3-Oxododecanoyl-CoA (R04742, EC 2.3.1.16). Catalysed by acetyl-CoA acyltransferase: FNU76_20565.
13. Decanoyl-CoA => trans-Dec-2-enoyl-CoA. Decanoyl-CoA + FAD <=> trans-Dec-2-enoyl-CoA + FADH2 (R04754, EC 1.3.8.8, 1.3.99.-). Catalysed by long-chain-acyl-CoA dehydrogenase: FNU76_07390; acyl-CoA dehydrogenase: FNU76_20550.
14. trans-Dec-2-enoyl-CoA <=> (S)-Hydroxydecanoyl-CoA. (S)-Hydroxydecanoyl-CoA <=> trans-Dec-2-enoyl-CoA + H2O (R04744, EC 4.2.1.17). Catalysed by 3-hydroxyacyl-CoA dehydrogenase / enoyl-CoA hydratase / 3-hydroxybutyryl-CoA epimerase: FNU76_07380.
15. (S)-Hydroxydecanoyl-CoA <=> 3-Oxodecanoyl-CoA. (S)-Hydroxydecanoyl-CoA + NAD+ <=> 3-Oxodecanoyl-CoA + NADH + H+ (R04743, EC 1.1.1.35). Catalysed by 3-hydroxyacyl-CoA dehydrogenase: FNU76_20560.
16. 3-Oxodecanoyl-CoA <=> Octanoyl-CoA + Acetyl-CoA. Octanoyl-CoA + Acetyl-CoA <=> CoA + 3-Oxodecanoyl-CoA (R03778, EC 2.3.1.16). Catalysed by acetyl-CoA acyltransferase: FNU76_20565.
17. Octanoyl-CoA => trans-Oct-2-enoyl-CoA. Octanoyl-CoA + FAD <=> trans-Oct-2-enoyl-CoA + FADH2 (R03777, EC 1.3.8.8, 1.3.99.-). Catalysed by long-chain-acyl-CoA dehydrogenase: FNU76_07390; acyl-CoA dehydrogenase: FNU76_20550.
18. trans-Oct-2-enoyl-CoA <=> (S)-3-Hydroxyoctanoyl-CoA. (S)-3-Hydroxyoctanoyl-CoA <=> trans-Oct-2-enoyl-CoA + H2O (R04746, EC 4.2.1.17). Catalysed by 3-hydroxyacyl-CoA dehydrogenase / enoyl-CoA hydratase / 3-hydroxybutyryl-CoA epimerase: FNU76_07380.
19. (S)-3-Hydroxyoctanoyl-CoA <=> 3-Oxooctanoyl-CoA. (S)-3-Hydroxyoctanoyl-CoA + NAD+ <=> 3-Oxooctanoyl-CoA + NADH + H+ (R04745, EC 1.1.1.35). Catalysed by 3-hydroxyacyl-CoA dehydrogenase / enoyl-CoA hydratase / 3-hydroxybutyryl-CoA epimerase: FNU76_07380; 3-hydroxyacyl-CoA dehydrogenase: FNU76_20560.
20. 3-Oxooctanoyl-CoA <=> Hexanoyl-CoA + Acetyl-CoA. Hexanoyl-CoA + Acetyl-CoA <=> CoA + 3-Oxooctanoyl-CoA (R04747, EC 2.3.1.16). Catalysed by acetyl-CoA acyltransferase: FNU76_20565.
21. Hexanoyl-CoA => trans-Hex-2-enoyl-CoA. Hexanoyl-CoA + FAD <=> trans-Hex-2-enoyl-CoA + FADH2 (R04751, EC 1.3.8.1, 1.3.8.8, 1.3.99.-). Catalysed by butyryl-CoA dehydrogenase: FNU76_05685; long-chain-acyl-CoA dehydrogenase: FNU76_07390; acyl-CoA dehydrogenase: FNU76_20550.
22. trans-Hex-2-enoyl-CoA <=> (S)-Hydroxyhexanoyl-CoA. (S)-Hydroxyhexanoyl-CoA <=> trans-Hex-2-enoyl-CoA + H2O (R04749, EC 4.2.1.17). Catalysed by 3-hydroxyacyl-CoA dehydrogenase / enoyl-CoA hydratase / 3-hydroxybutyryl-CoA epimerase: FNU76_07380.
23. (S)-Hydroxyhexanoyl-CoA <=> 3-Oxohexanoyl-CoA. (S)-Hydroxyhexanoyl-CoA + NAD+ <=> 3-Oxohexanoyl-CoA + NADH + H+ (R04748, EC 1.1.1.35). Catalysed by 3-hydroxyacyl-CoA dehydrogenase / enoyl-CoA hydratase / 3-hydroxybutyryl-CoA epimerase: FNU76_07380; 3-hydroxyacyl-CoA dehydrogenase: FNU76_20560.
24. 3-Oxohexanoyl-CoA <=> Butanoyl-CoA + Acetyl-CoA. Acetyl-CoA + Butanoyl-CoA <=> CoA + 3-Oxohexanoyl-CoA (R01177, EC 2.3.1.16, 2.3.1.9). Catalysed by acetyl-CoA C-acetyltransferase: FNU76_05675, FNU76_07385, FNU76_11190, FNU76_17735; acetyl-CoA acyltransferase: FNU76_20565.
25. Butanoyl-CoA <=> Crotonoyl-CoA. Butanoyl-CoA + FAD <=> FADH2 + Crotonoyl-CoA (R01175, EC 1.3.8.1, 1.3.99.-). Catalysed by butyryl-CoA dehydrogenase: FNU76_05685; acyl-CoA dehydrogenase: FNU76_20550.
26. Crotonoyl-CoA <=> (S)-3-Hydroxybutanoyl-CoA. (S)-3-Hydroxybutanoyl-CoA <=> Crotonoyl-CoA + H2O (R03026, EC 4.2.1.17). Catalysed by 3-hydroxyacyl-CoA dehydrogenase / enoyl-CoA hydratase / 3-hydroxybutyryl-CoA epimerase: FNU76_07380.
27. (S)-3-Hydroxybutanoyl-CoA <=> Acetoacetyl-CoA. (S)-3-Hydroxybutanoyl-CoA + NAD+ <=> Acetoacetyl-CoA + NADH + H+ (R01975, EC 1.1.1.35). Catalysed by 3-hydroxyacyl-CoA dehydrogenase / enoyl-CoA hydratase / 3-hydroxybutyryl-CoA epimerase: FNU76_07380; 3-hydroxyacyl-CoA dehydrogenase: FNU76_20560.
28. Acetoacetyl-CoA <=> Acetyl-CoA. 2 Acetyl-CoA <=> CoA + Acetoacetyl-CoA (R00238, EC 2.3.1.16, 2.3.1.9). Catalysed by acetyl-CoA C-acetyltransferase: FNU76_05675, FNU76_07385, FNU76_11190, FNU76_17735; acetyl-CoA acyltransferase: FNU76_20565.

[Fatty acid biosynthesis, initiation (module M00082, complete in this genome)]
1. Acetyl-CoA => Malonyl-CoA. ATP + Acetyl-CoA + HCO3- <=> ADP + Orthophosphate + Malonyl-CoA (R00742, EC 6.4.1.2). Catalysed by acetyl-CoA carboxylase, biotin carboxylase subunit: accC (FNU76_14510); acetyl-CoA carboxylase carboxyl transferase subunit alpha: FNU76_18565; acetyl-CoA carboxylase carboxyl transferase subunit beta: FNU76_02625; acetyl-CoA carboxylase biotin carboxyl carrier protein: FNU76_14515.
2. Malonyl-CoA => Malonyl-[acyl-carrier protein]. Malonyl-CoA + Acyl-carrier protein <=> CoA + Malonyl-[acyl-carrier protein] (R01626, EC 2.3.1.39). Catalysed by [acyl-carrier-protein] S-malonyltransferase: fabD (FNU76_16875), FNU76_21600.
3. From the substrate of step 1: Acetyl-CoA => Acetyl-[acyl-carrier protein]. Reaction R01624. No gene is listed for this step.
4. Acetyl-[acyl-carrier protein] + Malonyl-[acyl-carrier protein] => Acetoacetyl-[acp]. Reaction R04355 (FNU76_14780, fabF), as in step 1 of module M00083.
* Alternative to steps 3-4: Acetyl-CoA + Malonyl-[acyl-carrier protein] => Acetoacetyl-[acp]. Acetyl-CoA + Malonyl-[acyl-carrier protein] <=> Acetoacetyl-[acp] + CoA + CO2 (R10707, EC 2.3.1.180). Catalysed by 3-oxoacyl-[acyl-carrier-protein] synthase III: FNU76_16865.

[Further reactions]
* Hexadecanoic acid => Palmitoyl-CoA. ATP + Hexadecanoic acid + CoA <=> AMP + Palmitoyl-CoA + Diphosphate (R01280, EC 6.2.1.3). Catalysed by long-chain-fatty-acid---CoA ligase: FNU76_13940.
* Hexadecanoyl-[acp] => 3-Oxostearoyl-[acp]. Hexadecanoyl-[acp] + Malonyl-[acyl-carrier protein] <=> 3-Oxostearoyl-[acp] + Acyl-carrier protein + CO2 (R07762, EC 2.3.1.179, 2.3.1.41). Catalysed by 3-oxoacyl-[acyl-carrier-protein] synthase I: FNU76_14780; 3-oxoacyl-[acyl-carrier-protein] synthase II: fabF.
* 3-Oxostearoyl-[acp] => (3R)-3-Hydroxyoctadecanoyl-[acyl-carrier protein]. 3-Oxostearoyl-[acp] + NADPH + H+ <=> (3R)-3-Hydroxyoctadecanoyl-[acyl-carrier protein] + NADP+ (R07763, EC 1.1.1.100). Catalysed by 3-oxoacyl-[acyl-carrier protein] reductase: FNU76_05625, fabG.
* (3R)-3-Hydroxyoctadecanoyl-[acyl-carrier protein] => (2E)-Octadecenoyl-[acp]. (3R)-3-Hydroxyoctadecanoyl-[acyl-carrier protein] <=> (2E)-Octadecenoyl-[acp] + H2O (R07764, EC 2.3.1.-, 4.2.1.-). Catalysed by 3-hydroxyacyl-[acyl-carrier-protein] dehydratase: fabZ.
* (2E)-Octadecenoyl-[acp] => Octadecanoyl-[acyl-carrier protein]. (2E)-Octadecenoyl-[acp] + NADH + H+ <=> Octadecanoyl-[acyl-carrier protein] + NAD+ (R07765, EC 1.3.1.9). Catalysed by enoyl-[acyl-carrier protein] reductase I: fabI.
* Links Stearoyl-CoA and Oleoyl-CoA. Stearoyl-CoA + 2 Ferrocytochrome b5 + Oxygen + 2 H+ <=> Oleoyl-CoA + 2 Ferricytochrome b5 + 2 H2O (R02222, EC 1.14.19.1). Catalysed by stearoyl-CoA desaturase (Delta-9 desaturase): FNU76_13850.
* Links Stearoyl-CoA and Oleoyl-CoA. Stearoyl-CoA + NADPH + H+ + Oxygen <=> Oleoyl-CoA + NADP+ + 2 H2O (R12048, EC 1.14.19.-). Catalysed by NADPH-dependent stearoyl-CoA 9-desaturase: FNU76_07245; stearoyl-CoA 9-desaturase NADPH oxidoreductase: FNU76_07250.

[Modules complete in this genome]
* beta-Oxidation, acyl-CoA synthesis (M00086)
* Fatty acid biosynthesis, initiation (M00082)
* Fatty acid biosynthesis, elongation (M00083)
* beta-Oxidation (M00087)
